AGORA2 Bacillus cereus HuB1 1: Nucleotide sugar metabolism
Organism: Bacillus cereus HuB1 1
7 reactions and 13 genes.

reaction | equation | compartment | EC | gene rule | PMID
ATOGPDMT: S-adenosyl-L-methionine:dTDP-3-amino-3,4,6-trideoxy-alpha-D-glucopyranose 3-N,N-dimethyltransferase | 2 S-Adenosyl-L-methionine + dTDP-3-amino-3,4,6-trideoxy-alpha-D-glucose <-> 2 S-Adenosyl-L-homocysteine + dTDP-alpha-D-desosamine + 2 H+ | cytosol | - | IGE_RS21850 or WP_000444386.1 | -
ODDOMMT: S-adenosyl-L-methionine:dTDP-4-oxo-2,6-dideoxy-L-mannose methyltransferase | S-Adenosyl-L-methionine + dTDP-4-oxo-2,6-dideoxy-L-mannose <-> S-Adenosyl-L-homocysteine + dTDP-3-methyl-4-oxo-2,6-dideoxy-L-glucose + H+ | cytosol | - | WP_000444386.1 or IGE_RS21850 | -
DDOGE: CDP-3,6-dideoxy-D-glucose 2-epimerase | CDP-3,6-dideoxy-D-glucose <-> CDP-3,6-dideoxy-D-mannose | cytosol | - | IGE_RS02870 or WP_000140121.1 | -
G1PAT: ADP:glucose-1-phosphate adenylyltransferase | ADP + D-Glucose 1-phosphate + H+ <-> ADP alpha-D-glucoside(2-) + phosphate | cytosol | - | WP_000108781.1 | -
G1PTT: Glucose-1-Phosphate Thymidylyltransferase | dTTP + D-Glucose 1-phosphate + H+ -> dTDP-glucose(2-) + Diphosphate | cytosol | 2.7.7.24 | IGE_RS21820 | -
TDPGDH: DTDPglucose 4, 6-Dehydratase | dTDP-glucose(2-) -> dTDP-4-dehydro-6-deoxy-alpha-D-glucose(2-) + H2O | cytosol | 4.2.1.46 | IGE_RS21810 or WP_001024177.1 or IGE_RS25310 or WP_000689430.1 or IGE_RS15585 | -
R5PPT: ATP:D-ribose-5-phosphate 1-phosphotransferase | ATP + alpha-D-Ribose 5-phosphate <-> ADP + H+ + D-Ribose 1,5-bisphosphate | cytosol | - | WP_000280851.1 or IGE_RS02165 | -

Genes: IGE_RS21850, WP_000444386.1, IGE_RS02870, WP_000140121.1, WP_000108781.1, IGE_RS21820, WP_000280851.1, IGE_RS02165, IGE_RS21810, WP_001024177.1, IGE_RS25310, WP_000689430.1, IGE_RS15585